Pseudoalteromonas haloplanktis TAC125 SEED model (ModelSEED/ProjectNotebooks): Fatty Acid Biosynthesis FASII
Organism: Pseudoalteromonas translucida TAC125
32 reactions and 13 genes.

- NADP + (R)-3-Hydroxydecanoyl-[acyl-carrier protein] <-> NADPH + H+ + 3-oxodecanoyl-acp in the cytosol. (3R)-3-Hydroxydecanoyl-[acyl-carrier-protein]:NADP+ oxidoreductase (EC 1.1.1.100), encoded by peg.1710.
- (R)-3-Hydroxydecanoyl-[acyl-carrier protein] <-> H2O + (2E)-Decenoyl-[acp] in the cytosol. (3R)-3-Hydroxybutanoyl-[acyl-carrier-protein] hydro-lyase (EC 2.3.1.85), encoded by peg.1209 or peg.1479 or peg.3324.
- NADH + H+ + (2E)-Decenoyl-[acp] -> NAD + Decanoyl-ACP in the cytosol. Decanoyl-[acyl-carrier protein]:malonyl-CoA (EC 1.3.1.9), encoded by peg.844.
- H+ + Decanoyl-ACP + Malonyl-acyl-carrierprotein- -> CO2 + 3-oxododecanoyl-acp + ACP in the cytosol. Decanoyl-[acyl-carrier protein]:malonyl-[acyl-carrier-protein] (EC 2.3.1.41), encoded by peg.1264 or (peg.1708 and peg.3216).
- NADP + D-3-Hydroxydodecanoyl-[acp] <-> NADPH + H+ + 3-oxododecanoyl-acp in the cytosol. (3R)-3-Hydroxydodecanoyl-[acyl-carrier-protein]:NADP+ oxidoreductase (EC 1.1.1.100), encoded by peg.1710.
- Acetyl-CoA + ACP <-> CoA + Acetyl-ACP in the cytosol. acetyl-CoA:[acyl-carrier-protein] S-acetyltransferase (EC 2.3.1.38), encoded by peg.1708 and peg.3216.
- H+ + Malonyl-acyl-carrierprotein- + Acetyl-ACP -> CO2 + Acetoacetyl-ACP + ACP in the cytosol. Acyl-[acyl-carrier-protein]:malonyl-[acyl-carrier-protein] (EC 2.3.1.41), encoded by peg.1264 or (peg.1708 and peg.3216).
- NADP + (R)-3-Hydroxybutanoyl-[acyl-carrier protein] <-> NADPH + H+ + Acetoacetyl-ACP in the cytosol. (3R)-3-Hydroxybutanoyl-[acyl-carrier protein]:NADP+ oxidoreductase (EC 1.1.1.100), encoded by peg.1710.
- Malonyl-CoA + ACP <-> CoA + Malonyl-acyl-carrierprotein- in the cytosol. malonyl-ACP:[acyl-carrier-protein] transferase (EC 2.3.1.0), encoded by peg.1711.
- H+ + Butyryl-ACP + Malonyl-acyl-carrierprotein- -> CO2 + 3-Oxohexanoyl-[acp] + ACP in the cytosol. butyryl-[acyl-carrier protein]:malonyl-[acyl-carrier-protein] (EC 2.3.1.41), encoded by peg.1264 or (peg.1708 and peg.3216).
- NADP + D-3-Hydroxyhexanoyl-[acp] <-> NADPH + H+ + 3-Oxohexanoyl-[acp] in the cytosol. (3R)-3-Hydroxyhexanoyl-[acyl-carrier-protein]:NADP+ oxidoreductase (EC 1.1.1.100), encoded by peg.1710.
- H+ + Myristoyl-ACP + Malonyl-acyl-carrierprotein- -> CO2 + 3-oxohexadecanoyl-acp + ACP in the cytosol. Tetradecanoyl-[acyl-carrier protein]:malonyl-[acyl-carrier-protein] (EC 2.3.1.41), encoded by peg.1264 or (peg.1708 and peg.3216).
- NADP + R-3-hydroxypalmitoyl-acyl-carrierprotein- <-> NADPH + H+ + 3-oxohexadecanoyl-acp in the cytosol. (3R)-3-Hydroxypalmitoyl-[acyl-carrier-protein]:NADP+ oxidoreductase (EC 1.1.1.100), encoded by peg.1710.
- H+ + Hexanoyl-ACP + Malonyl-acyl-carrierprotein- -> CO2 + 3-oxooctanoyl-acp + ACP in the cytosol. hexanoyl-[acyl-carrier protein]:malonyl-[acyl-carrier-protein] (EC 2.3.1.41), encoded by peg.1264 or (peg.1708 and peg.3216).
- NADP + (R)-3-Hydroxyoctanoyl-[acyl-carrier protein] <-> NADPH + H+ + 3-oxooctanoyl-acp in the cytosol. (3R)-3-Hydroxyoctanoyl-[acyl-carrier-protein]:NADP+ oxidoreductase (EC 1.1.1.100), encoded by peg.1710.
- H+ + Dodecanoyl-ACP + Malonyl-acyl-carrierprotein- -> CO2 + 3-oxotetradecanoyl-acp + ACP in the cytosol. dodecanoyl-[acyl-carrier-protein]:malonyl-[acyl-carrier-protein] (EC 2.3.1.41), encoded by peg.1264 or (peg.1708 and peg.3216).
- NADP + HMA <-> NADPH + H+ + 3-oxotetradecanoyl-acp in the cytosol. (3R)-3-Hydroxytetradecanoyl-[acyl-carrier-protein]:NADP+ (EC 1.1.1.100), encoded by peg.1710.
- H+ + Octanoyl-ACP + Malonyl-acyl-carrierprotein- -> CO2 + 3-oxodecanoyl-acp + ACP in the cytosol. Octanoyl-[acyl-carrier protein]:malonyl-[acyl-carrier-protein] (EC 2.3.1.41), encoded by peg.1264 or (peg.1708 and peg.3216).
- D-3-Hydroxyhexanoyl-[acp] <-> H2O + (2E)-Hexenoyl-[acp] in the cytosol. (3R)-3-Hydroxybutanoyl-[acyl-carrier-protein] hydro-lyase (EC 2.3.1.85), encoded by peg.1209 or peg.1479 or peg.3324.
- NADH + H+ + (2E)-Hexenoyl-[acp] -> NAD + Hexanoyl-ACP in the cytosol. Hexanoyl-[acyl-carrier protein]:malonyl-CoA (EC 1.3.1.9), encoded by peg.844.
- R-3-hydroxypalmitoyl-acyl-carrierprotein- <-> H2O + (2E)-Hexadecenoyl-[acp] in the cytosol. (3R)-3-Hydroxypalmitoyl-[acyl-carrier-protein] hydro-lyase (EC 2.3.1.85), encoded by peg.1209 or peg.1479 or peg.3324.
- NADH + H+ + (2E)-Hexadecenoyl-[acp] -> NAD + hexadecanoyl-acp in the cytosol. Hexadecanoyl-[acyl-carrier protein]:malonyl-CoA (EC 1.3.1.9), encoded by peg.844.
- (R)-3-Hydroxybutanoyl-[acyl-carrier protein] <-> H2O + But-2-enoyl-[acyl-carrier protein] in the cytosol. (3R)-3-Hydroxybutanoyl-[acyl-carrier-protein] hydro-lyase (EC 4.2.1.58), encoded by peg.1209 or peg.1479 or peg.3324.
- NADH + H+ + But-2-enoyl-[acyl-carrier protein] -> NAD + Butyryl-ACP in the cytosol. Butyryl-[acyl-carrier protein]:malonyl-CoA (EC 1.3.1.9), encoded by peg.844.
- HMA <-> H2O + (2E)-Tetradecenoyl-[acp] in the cytosol. (3R)-3-Hydroxypalmitoyl-[acyl-carrier-protein] hydro-lyase (EC 2.3.1.85), encoded by peg.1209 or peg.1479 or peg.3324.
- NADH + H+ + (2E)-Tetradecenoyl-[acp] -> NAD + Myristoyl-ACP in the cytosol. Tetradecanoyl-[acyl-carrier protein]:malonyl-CoA (EC 1.3.1.9), encoded by peg.844.
- (R)-3-Hydroxyoctanoyl-[acyl-carrier protein] <-> H2O + (2E)-Octenoyl-[acp] in the cytosol. (3R)-3-Hydroxybutanoyl-[acyl-carrier-protein] hydro-lyase (EC 2.3.1.85), encoded by peg.1209 or peg.1479 or peg.3324.
- NADH + H+ + (2E)-Octenoyl-[acp] -> NAD + Octanoyl-ACP in the cytosol. Octanoyl-[acyl-carrier protein]:malonyl-CoA (EC 1.3.1.9), encoded by peg.844.
- D-3-Hydroxydodecanoyl-[acp] <-> H2O + (2E)-Dodecenoyl-[acp] in the cytosol. (3R)-3-Hydroxybutanoyl-[acyl-carrier-protein] hydro-lyase (EC 2.3.1.85), encoded by peg.1209 or peg.1479 or peg.3324.
- NADH + H+ + (2E)-Dodecenoyl-[acp] -> NAD + Dodecanoyl-ACP in the cytosol. Dodecanoyl-[acyl-carrier protein]:malonyl-CoA (EC 1.3.1.9), encoded by peg.844.
- Acetyl-CoA + Carboxybiotin-carboxyl-carrier protein <-> Malonyl-CoA + Holo-[carboxylase] in the cytosol. Acetyl-CoA:carbon-dioxide ligase (ADP-forming) (EC 6.4.1.2), encoded by peg.1198 and peg.1258.
- ATP + H2CO3 + Holo-[carboxylase] <-> ADP + Phosphate + H+ + Carboxybiotin-carboxyl-carrier protein in the cytosol. biotin-carboxyl-carrier-protein:carbon-dioxide ligase (ADP-forming) (EC 6.3.4.14), encoded by peg.98 and peg.99.

Genes: peg.844, peg.1264, peg.1708, peg.3216, peg.1710, peg.1209, peg.1479, peg.3324, peg.1198, peg.1258, peg.98, peg.99, peg.1711